# Metabolic pathways - Chlamydia psittaci WC (part 3 of 3)
KEGG pathway cpsw01100
Organism: Chlamydia psittaci WC (Prokaryotes > Bacteria > Chlamydiota > Chlamydia)
The steps and any description are KEGG's general ones. This genome's genes are matched to them by orthology.

## Further reactions
Dehypoxanthine futalosine <=> Cyclic dehypoxanthine futalosine. Dehypoxanthine futalosine + S-Adenosyl-L-methionine <=> Cyclic dehypoxanthine futalosine + 5'-Deoxyadenosine + L-Methionine (R08588, EC 1.21.98.1). Catalysed by cyclic dehypoxanthinyl futalosine synthase: B603_0915.
(2R)-3-Sulfolactate <=> 3-Sulfopyruvate. (2R)-3-Sulfolactate + NAD+ <=> 3-Sulfopyruvate + NADH + H+ (R07136, EC 1.1.1.37). Catalysed by malate dehydrogenase: B603_0789.
L-Tyrosine <=> 3-(4-Hydroxyphenyl)pyruvate. L-Tyrosine + 2-Oxoglutarate <=> 3-(4-Hydroxyphenyl)pyruvate + L-Glutamate (R00734, EC 2.6.1.1). Catalysed by aspartate aminotransferase: B603_0006.
Dephospho-CoA <=> CoA. ATP + Dephospho-CoA <=> ADP + CoA (R00130, EC 2.7.1.24). Catalysed by dephospho-CoA kinase: coaE (B603_0147).
8-Amino-7-(carboxyamino)nonanoate <=> Dethiobiotin. 8-Amino-7-(carboxyamino)nonanoate + ATP <=> Dethiobiotin + ADP + Orthophosphate (R12934, EC 6.3.3.3). Catalysed by dethiobiotin synthetase: bioD.
N-Acetyl-alpha-D-galactosamine 1-phosphate <=> UDP-N-acetyl-D-galactosamine. UTP + N-Acetyl-alpha-D-galactosamine 1-phosphate <=> Diphosphate + UDP-N-acetyl-D-galactosamine (R10183, EC 2.7.7.83). Catalysed by UDP-N-acetylglucosamine/UDP-N-acetylgalactosamine diphosphorylase: B603_0982.
L-Arginine <=> Agmatine. L-Arginine <=> Agmatine + CO2 (R00566, EC 4.1.1.19). Catalysed by arginine decarboxylase: aaxB (B603_0785).
Sulfite <=> Hydrogen sulfide. Hydrogen sulfide + 3 NADP+ + 3 H2O <=> Sulfite + 3 NADPH + 3 H+ (R00858, EC 1.8.1.2). Catalysed by sulfite reductase (NADPH) flavoprotein alpha-component: B603_0222.
Dihydrolipoylprotein <=> Lipoylprotein. Dihydrolipoylprotein + NAD+ <=> Lipoylprotein + NADH + H+ (R03815, EC 1.8.1.4). Catalysed by dihydrolipoyl dehydrogenase: lpdA.
Phenylpyruvate <=> L-Phenylalanine. L-Phenylalanine + 2-Oxoglutarate <=> Phenylpyruvate + L-Glutamate (R00694, EC 2.6.1.1). Catalysed by aspartate aminotransferase: B603_0006.
Starch <=> D-Glucose 1-phosphate. Starch + Orthophosphate <=> Amylose + D-Glucose 1-phosphate (R02111, EC 2.4.1.1). Catalysed by glycogen phosphorylase: B603_0526; 4-alpha-glucanotransferase: malQ (B603_0506).
2-Oxoadipate <=> Glutaryl-CoA. 2-Oxoadipate + CoA + NAD+ <=> Glutaryl-CoA + CO2 + NADH + H+ (R01933, EC 1.2.1.-). Catalysed by dihydrolipoyl dehydrogenase: lpdA; 2-oxoglutarate dehydrogenase E2 component (dihydrolipoamide succinyltransferase): B603_0247, sucB.
Malonyl-[acyl-carrier protein] + Hexadecanoyl-[acp] <=> 3-Oxostearoyl-[acp]. Hexadecanoyl-[acp] + Malonyl-[acyl-carrier protein] <=> 3-Oxostearoyl-[acp] + Acyl-carrier protein + CO2 (R07762, EC 2.3.1.179). Catalysed by 3-oxoacyl-[acyl-carrier-protein] synthase II: fabF.
3-Oxostearoyl-[acp] <=> (3R)-3-Hydroxyoctadecanoyl-[acyl-carrier protein]. 3-Oxostearoyl-[acp] + NADPH + H+ <=> (3R)-3-Hydroxyoctadecanoyl-[acyl-carrier protein] + NADP+ (R07763, EC 1.1.1.100). Catalysed by 3-oxoacyl-[acyl-carrier protein] reductase: fabG, B603_0772.
(3R)-3-Hydroxyoctadecanoyl-[acyl-carrier protein] <=> (2E)-Octadecenoyl-[acp]. (3R)-3-Hydroxyoctadecanoyl-[acyl-carrier protein] <=> (2E)-Octadecenoyl-[acp] + H2O (R07764, EC 2.3.1.-, 4.2.1.-). Catalysed by 3-hydroxyacyl-[acyl-carrier-protein] dehydratase: fabZ.
(2E)-Octadecenoyl-[acp] <=> Octadecanoyl-[acyl-carrier protein]. (2E)-Octadecenoyl-[acp] + NADH + H+ <=> Octadecanoyl-[acyl-carrier protein] + NAD+ (R07765, EC 1.3.1.9). Catalysed by enoyl-[acyl-carrier protein] reductase I: B603_0428.
Octanoic acid <=> [Lipoyl-carrier protein E2]-N6-octanoyl-L-lysine. ATP + Octanoic acid + Lipoyl-carrier protein E2 <=> [Lipoyl-carrier protein E2]-N6-octanoyl-L-lysine + AMP + Diphosphate (R12429, EC 6.3.1.20). Catalysed by lipoate---protein ligase: B603_0139, B603_0392.
CoA <=> Acyl-carrier protein. CoA + Apo-[acyl-carrier protein] <=> Adenosine 3',5'-bisphosphate + Acyl-carrier protein (R01625, EC 2.7.8.7). Catalysed by holo-[acyl-carrier protein] synthase: acpS (B603_0519).
(4R)-4-Hydroxy-2-oxoglutarate <=> L-erythro-4-Hydroxyglutamate. L-erythro-4-Hydroxyglutamate + 2-Oxoglutarate <=> (4R)-4-Hydroxy-2-oxoglutarate + L-Glutamate (R05052, EC 2.6.1.1). Catalysed by aspartate aminotransferase: B603_0006.
alpha-D-Ribose 1,2-cyclic phosphate 5-phosphate <=> D-Ribose 1,5-bisphosphate. alpha-D-Ribose 1,2-cyclic phosphate 5-phosphate + H2O <=> D-Ribose 1,5-bisphosphate (R10205, EC 3.1.4.55). Catalysed by phosphoribosyl 1,2-cyclic phosphate phosphodiesterase: B603_0294.
Pyruvate <=> Acetyl-CoA. Pyruvate + CoA + NAD+ <=> Acetyl-CoA + CO2 + NADH + H+ (R00209, EC 1.2.1.104). Catalysed by pyruvate dehydrogenase E1 component subunit alpha: pdhA (B603_0529); pyruvate dehydrogenase E1 component subunit beta: pdhB (B603_0528); dihydrolipoyl dehydrogenase: lpdA; pyruvate dehydrogenase E2 component (dihydrolipoyllysine-residue acetyltransferase): B603_0527.
L-Cysteate <=> 3-Sulfopyruvate. L-Cysteate + 2-Oxoglutarate <=> 3-Sulfopyruvate + L-Glutamate (R02433, EC 2.6.1.1). Catalysed by aspartate aminotransferase: B603_0006.
D-Alanine <=> D-Alanyl-D-alanine. ATP + 2 D-Alanine <=> ADP + Orthophosphate + D-Alanyl-D-alanine (R01150, EC 6.3.2.4). Catalysed by D-alanine-D-alanine ligase: murC (B603_0921).
3-Sulfinylpyruvate <=> 3-Sulfino-L-alanine. 3-Sulfino-L-alanine + 2-Oxoglutarate <=> 3-Sulfinylpyruvate + L-Glutamate (R02619, EC 2.6.1.1). Catalysed by aspartate aminotransferase: B603_0006.
L-Cysteine + [Enzyme]-cysteine <=> [Enzyme]-S-sulfanylcysteine. [Enzyme]-cysteine + L-Cysteine <=> [Enzyme]-S-sulfanylcysteine + L-Alanine (R07460, EC 2.8.1.7). Catalysed by cysteine desulfurase: B603_0442, B603_0975.
Mercaptopyruvate <=> L-Cysteine. L-Cysteine + 2-Oxoglutarate <=> Mercaptopyruvate + Glutamate (R00896, EC 2.6.1.1). Catalysed by aspartate aminotransferase: B603_0006.
Phosphoenolpyruvate <=> Pyruvate. Nucleoside triphosphate + Pyruvate <=> NDP + Phosphoenolpyruvate (R02320, EC 2.7.1.40). Catalysed by pyruvate kinase: pyk.
2-Oxoglutarate <=> Succinyl-CoA. 2-Oxoglutarate + CoA + NAD+ <=> Succinyl-CoA + CO2 + NADH + H+ (R08549, EC 1.2.1.105). Catalysed by 2-oxoglutarate dehydrogenase E1 component: sucA; dihydrolipoyl dehydrogenase: lpdA; 2-oxoglutarate dehydrogenase E2 component (dihydrolipoamide succinyltransferase): B603_0247, sucB.
Itaconate <=> Itaconyl-CoA. ATP + Itaconate + CoA <=> ADP + Orthophosphate + Itaconyl-CoA (R02404, EC 6.2.1.5). Catalysed by succinyl-CoA synthetase alpha subunit: sucD; succinyl-CoA synthetase beta subunit: sucC.
D-Fructose 6-phosphate <=> D-Fructose 1,6-bisphosphate. Diphosphate + D-Fructose 6-phosphate <=> Orthophosphate + D-Fructose 1,6-bisphosphate (R00764, EC 2.7.1.90). Catalysed by diphosphate-dependent phosphofructokinase: B603_0660.
GDP <=> GTP. GTP + Pyruvate <=> GDP + Phosphoenolpyruvate (R00430, EC 2.7.1.40). Catalysed by pyruvate kinase: pyk.
Xanthosine 5'-phosphate <=> Xanthosine. Xanthosine 5'-phosphate + H2O <=> Xanthosine + Orthophosphate (R02719, EC 3.1.3.5). Catalysed by 5'/3'-nucleotidase: surE.
dGTP <=> dGMP. dGTP + H2O <=> dGMP + Diphosphate (R01855, EC 3.6.1.-). Catalysed by XTP/dITP diphosphohydrolase: rdgB (B603_1060).
Deoxyguanosine <=> dGMP. dGMP + H2O <=> Deoxyguanosine + Orthophosphate (R01968, EC 3.1.3.5). Catalysed by 5'/3'-nucleotidase: surE.
Dihydrofolate <=> Folate. Dihydrofolate + NAD+ <=> Folate + NADH + H+ (R02235, EC 1.5.1.3). Catalysed by dihydrofolate reductase: B603_1076.
Folate <=> Tetrahydrofolate. Tetrahydrofolate + 2 NAD+ <=> Folate + 2 NADH + 2 H+ (R00937, EC 1.5.1.3). Catalysed by dihydrofolate reductase: B603_1076.
Folinic acid <=> 5,10-Methenyltetrahydrofolate. ATP + Folinic acid + H+ <=> ADP + Orthophosphate + 5,10-Methenyltetrahydrofolate (R02301, EC 6.3.3.2). Catalysed by 5-formyltetrahydrofolate cyclo-ligase: B603_1072.
Tetrahydrofolate <=> 10-Formyltetrahydrofolate. L-Methionyl-tRNA + 10-Formyltetrahydrofolate <=> Tetrahydrofolate + N-Formylmethionyl-tRNA (R03940, EC 2.1.2.9). Catalysed by methionyl-tRNA formyltransferase: fmt (B603_0106).
Folate <=> Tetrahydrofolate. Tetrahydrofolate + 2 NADP+ <=> Folate + 2 NADPH + 2 H+ (R00940, EC 1.5.1.3). Catalysed by dihydrofolate reductase: B603_1076.
Dihydrofolate <=> Folate. Dihydrofolate + NADP+ <=> Folate + NADPH + H+ (R02236, EC 1.5.1.3). Catalysed by dihydrofolate reductase: B603_1076.
AMP <=> Adenine. AMP + H2O <=> Adenine + D-Ribose 5-phosphate (R00182, EC 3.2.2.4). Catalysed by AMP nucleosidase: B603_0934.
Adenosine <=> Adenine. Adenosine + Orthophosphate <=> Adenine + alpha-D-Ribose 1-phosphate (R01561, EC 2.4.2.1). Catalysed by purine-nucleoside/S-methyl-5'-thioadenosine phosphorylase / adenosine deaminase: B603_0466.
dATP <=> dADP. dATP + Pyruvate <=> dADP + Phosphoenolpyruvate (R01138, EC 2.7.1.40). Catalysed by pyruvate kinase: pyk.
dADP <=> dAMP. ATP + dAMP <=> ADP + dADP (R01547, EC 2.7.4.3). Catalysed by adenylate kinase: B603_0590.
dAMP <=> Deoxyadenosine. dAMP + H2O <=> Deoxyadenosine + Orthophosphate (R02088, EC 3.1.3.5). Catalysed by 5'/3'-nucleotidase: surE.
Dimethylallyl diphosphate <=> tRNA containing 6-isopentenyladenosine. Dimethylallyl diphosphate + tRNA adenine <=> Diphosphate + tRNA containing 6-isopentenyladenosine (R01122, EC 2.5.1.75). Catalysed by tRNA dimethylallyltransferase: miaA (B603_0916).
3-Methyl-2-oxobutanoic acid <=> L-Valine. L-Valine + H2O + NAD+ <=> 3-Methyl-2-oxobutanoic acid + Ammonia + NADH + H+ (R01434, EC 1.4.1.9). Catalysed by leucine dehydrogenase: ldh (B603_0907).
3-Methyl-2-oxobutanoic acid <=> [Dihydrolipoyllysine-residue (2-methylpropanoyl)transferase] S-(2-methylpropanoyl)dihydrolipoyllysine. 3-Methyl-2-oxobutanoic acid + Enzyme N6-(lipoyl)lysine <=> [Dihydrolipoyllysine-residue (2-methylpropanoyl)transferase] S-(2-methylpropanoyl)dihydrolipoyllysine + CO2 (R01701, EC 1.2.4.4). Catalysed by 2-oxoisovalerate dehydrogenase E1 component: B603_0363.
2-Oxobutanoate <=> 2-(alpha-Hydroxypropyl)thiamine diphosphate. 2-Oxobutanoate + Thiamin diphosphate <=> 2-(alpha-Hydroxypropyl)thiamine diphosphate + CO2 (R10996, EC 1.2.4.4). Catalysed by 2-oxoisovalerate dehydrogenase E1 component: B603_0363.
2-(alpha-Hydroxypropyl)thiamine diphosphate <=> Enzyme N6-(S-propyldihydrolipoyl)lysine. 2-(alpha-Hydroxypropyl)thiamine diphosphate + Enzyme N6-(lipoyl)lysine <=> Enzyme N6-(S-propyldihydrolipoyl)lysine + Thiamin diphosphate (R10997, EC 1.2.4.4). Catalysed by 2-oxoisovalerate dehydrogenase E1 component: B603_0363.
(S)-3-Methyl-2-oxopentanoic acid <=> L-Isoleucine. L-Isoleucine + NAD+ + H2O <=> (S)-3-Methyl-2-oxopentanoic acid + Ammonia + NADH + H+ (R02196, EC 1.4.1.9). Catalysed by leucine dehydrogenase: ldh.
(S)-3-Methyl-2-oxopentanoic acid <=> [Dihydrolipoyllysine-residue (2-methylpropanoyl)transferase] S-(2-methylbutanoyl)dihydrolipoyllysine. (S)-3-Methyl-2-oxopentanoic acid + Enzyme N6-(lipoyl)lysine <=> [Dihydrolipoyllysine-residue (2-methylpropanoyl)transferase] S-(2-methylbutanoyl)dihydrolipoyllysine + CO2 (R04225, EC 1.2.4.4). Catalysed by 2-oxoisovalerate dehydrogenase E1 component: B603_0363.
D-Fructose 1-phosphate <=> Glycerone phosphate. D-Fructose 1-phosphate <=> Glycerone phosphate + D-Glyceraldehyde (R02568, EC 4.1.2.13). Catalysed by fructose-bisphosphate aldolase, class I: B603_0551.
CTP <=> CMP. CTP + H2O <=> CMP + Diphosphate (R00515, EC 3.6.1.-). Catalysed by nucleoside triphosphate pyrophosphatase: maf (B603_0353).
CMP <=> Cytidine. CMP + H2O <=> Cytidine + Orthophosphate (R00511, EC 3.1.3.5). Catalysed by 5'/3'-nucleotidase: surE.
CDP <=> CMP. ATP + CMP <=> ADP + CDP (R00512, EC 2.7.4.25). Catalysed by CMP/dCMP kinase: cmk (B603_0197).
dCTP <=> dUTP. dCTP + H2O <=> dUTP + Ammonia (R02325, EC 3.5.4.13). Catalysed by dCTP deaminase: dcd (B603_0446).
dUDP <=> dUMP. ATP + dUMP <=> ADP + dUDP (R02098, EC 2.7.4.9). Catalysed by dTMP kinase: tmk.
L-Serine <=> 5,10-Methylenetetrahydromethanopterin. L-Serine + 5,6,7,8-Tetrahydromethanopterin <=> 5,10-Methylenetetrahydromethanopterin + Glycine + H2O (R09099, EC 2.1.2.1). Catalysed by glycine hydroxymethyltransferase: glyA.
Uroporphyrinogen I <=> Coproporphyrinogen I. Uroporphyrinogen I <=> Coproporphyrinogen I + 4 CO2 (R04972, EC 4.1.1.37). Catalysed by uroporphyrinogen decarboxylase: B603_0938.
UMP <=> UTP. UTP + H2O <=> UMP + Diphosphate (R00662, EC 3.6.1.-). Catalysed by nucleoside triphosphate pyrophosphatase: maf.
UMP <=> Uridine. UMP + H2O <=> Uridine + Orthophosphate (R00963, EC 3.1.3.5). Catalysed by 5'/3'-nucleotidase: surE.
Thiamin diphosphate <=> Thiamin triphosphate. Thiamin diphosphate + ADP <=> Thiamin triphosphate + AMP (R11319, EC 2.7.4.3). Catalysed by adenylate kinase: B603_0590.
2-Polyprenyl-6-methoxy-1,4-benzoquinone <=> 2-Polyprenyl-3-methyl-6-methoxy-1,4-benzoquinone. 2-Polyprenyl-6-methoxy-1,4-benzoquinone + S-Adenosyl-L-methionine <=> 2-Polyprenyl-3-methyl-6-methoxy-1,4-benzoquinone + S-Adenosyl-L-homocysteine (R08774). Catalysed by demethylmenaquinone methyltransferase / 2-methoxy-6-polyprenyl-1,4-benzoquinol methylase: B603_0257.
Links Ubiquinol and Ubiquinone. 2 Ubiquinol + Oxygen + 4 H+ <=> 2 Ubiquinone + 2 H2O + 4 H+ (R11325, EC 7.1.1.7). Catalysed by cytochrome bd ubiquinol oxidase subunit I: B603_0726; cytochrome bd ubiquinol oxidase subunit II: cydB (B603_0724).
meso-2,6-Diaminoheptanedioate <=> UDP-N-acetylmuramoyl-L-alanyl-gamma-D-glutamyl-meso-2,6-diaminopimelate. ATP + UDP-N-acetylmuramoyl-L-alanyl-D-glutamate + meso-2,6-Diaminoheptanedioate <=> ADP + Orthophosphate + UDP-N-acetylmuramoyl-L-alanyl-gamma-D-glutamyl-meso-2,6-diaminopimelate (R02788, EC 6.3.2.13). Catalysed by UDP-N-acetylmuramoyl-L-alanyl-D-glutamate--2,6-diaminopimelate ligase: murE (B603_0413).
UDP-N-acetylmuramoyl-L-alanyl-gamma-D-glutamyl-meso-2,6-diaminopimelate <=> UDP-N-acetylmuramoyl-L-alanyl-D-glutamyl-6-carboxy-L-lysyl-D-alanyl-D-alanine. ATP + UDP-N-acetylmuramoyl-L-alanyl-gamma-D-glutamyl-meso-2,6-diaminopimelate + D-Alanyl-D-alanine <=> ADP + Orthophosphate + UDP-N-acetylmuramoyl-L-alanyl-D-glutamyl-6-carboxy-L-lysyl-D-alanyl-D-alanine (R04617, EC 6.3.2.10). Catalysed by UDP-N-acetylmuramoyl-tripeptide--D-alanyl-D-alanine ligase: murF (B603_0927).
UDP-N-acetylmuramoyl-L-alanyl-D-glutamyl-6-carboxy-L-lysyl-D-alanyl-D-alanine <=> Undecaprenyl-diphospho-N-acetylmuramoyl-L-alanyl-D-glutamyl-meso-2,6-diaminopimeloyl-D-alanyl-D-alanine. UDP-N-acetylmuramoyl-L-alanyl-D-glutamyl-6-carboxy-L-lysyl-D-alanyl-D-alanine + di-trans,poly-cis-Undecaprenyl phosphate <=> UMP + Undecaprenyl-diphospho-N-acetylmuramoyl-L-alanyl-D-glutamyl-meso-2,6-diaminopimeloyl-D-alanyl-D-alanine (R05630, EC 2.7.8.13). Catalysed by phospho-N-acetylmuramoyl-pentapeptide-transferase: mraY (B603_0926).
Undecaprenyl-diphospho-N-acetylmuramoyl-L-alanyl-D-glutamyl-meso-2,6-diaminopimeloyl-D-alanyl-D-alanine <=> Undecaprenyl-diphospho-N-acetylmuramoyl-(N-acetylglucosamine)-L-alanyl-D-glutamyl-meso-2,6-diaminopimeloyl-D-alanyl-D-alanine. Undecaprenyl-diphospho-N-acetylmuramoyl-L-alanyl-D-glutamyl-meso-2,6-diaminopimeloyl-D-alanyl-D-alanine + UDP-N-acetyl-alpha-D-glucosamine <=> Undecaprenyl-diphospho-N-acetylmuramoyl-(N-acetylglucosamine)-L-alanyl-D-glutamyl-meso-2,6-diaminopimeloyl-D-alanyl-D-alanine + UDP (R05032, EC 2.4.1.227). Catalysed by UDP-N-acetylglucosamine--N-acetylmuramyl-(pentapeptide) pyrophosphoryl-undecaprenol N-acetylglucosamine transferase: B603_0922.
Nicotinate D-ribonucleotide <=> Nicotinate D-ribonucleoside. Nicotinate D-ribonucleotide + H2O <=> Nicotinate D-ribonucleoside + Orthophosphate (R03346, EC 3.1.3.5). Catalysed by 5'/3'-nucleotidase: surE.
dGDP <=> dGTP. dGTP + Pyruvate <=> dGDP + Phosphoenolpyruvate (R01858, EC 2.7.1.40). Catalysed by pyruvate kinase: pyk.
dGDP <=> dGMP. ATP + dGMP <=> ADP + dGDP (R02090, EC 2.7.4.8). Catalysed by guanylate kinase: gmk.
dCDP <=> dCMP. ATP + dCMP <=> ADP + dCDP (R01665, EC 2.7.4.25). Catalysed by CMP/dCMP kinase: cmk.
4-Methyl-2-oxopentanoate <=> L-Leucine. L-Leucine + H2O + NAD+ <=> 4-Methyl-2-oxopentanoate + Ammonia + NADH + H+ (R01088, EC 1.4.1.9). Catalysed by leucine dehydrogenase: ldh.
Links Enzyme N6-(lipoyl)lysine + 4-Methyl-2-oxopentanoate and [Dihydrolipoyllysine-residue (2-methylpropanoyl)transferase] S-(3-methylbutanoyl)dihydrolipoyllysine. 4-Methyl-2-oxopentanoate + Enzyme N6-(lipoyl)lysine <=> [Dihydrolipoyllysine-residue (2-methylpropanoyl)transferase] S-(3-methylbutanoyl)dihydrolipoyllysine + CO2 (R01702, EC 1.2.4.4). Catalysed by 2-oxoisovalerate dehydrogenase E1 component: B603_0363.
dTTP <=> dTMP. dTTP + H2O <=> dTMP + Diphosphate (R11323, EC 3.6.1.-). Catalysed by nucleoside triphosphate pyrophosphatase: maf.
Thymidine <=> dTMP. dTMP + H2O <=> Thymidine + Orthophosphate (R01569, EC 3.1.3.5). Catalysed by 5'/3'-nucleotidase: surE.
7,8-Diaminononanoate <=> 8-Amino-7-(carboxyamino)nonanoate. 7,8-Diaminononanoate + CO2 <=> 8-Amino-7-(carboxyamino)nonanoate (R12933, EC 6.3.3.3). Catalysed by dethiobiotin synthetase: bioD.
Biotin <=> Biotinyl-5'-AMP. ATP + Biotin <=> Diphosphate + Biotinyl-5'-AMP (R01074, EC 6.3.4.15). Catalysed by BirA family transcriptional regulator, biotin operon repressor / biotin---[acetyl-CoA-carboxylase] ligase: B603_0971.
Biotinyl-5'-AMP <=> Holo-[carboxylase]. Biotinyl-5'-AMP + Apo-[carboxylase] <=> AMP + Holo-[carboxylase] (R05145, EC 6.3.4.15). Catalysed by BirA family transcriptional regulator, biotin operon repressor / biotin---[acetyl-CoA-carboxylase] ligase: B603_0971.
Maltose <=> D-Glucose. Amylose + n D-Glucose <=> n Maltose (R05196, EC 2.4.1.25). Catalysed by 4-alpha-glucanotransferase: malQ.
Tetrahydrobiopterin <=> 7,8-Dihydrobiopterin. Tetrahydrobiopterin + NADP+ <=> 7,8-Dihydrobiopterin + NADPH + H+ (R11765, EC 1.5.1.3). Catalysed by dihydrofolate reductase: B603_1076.
Reduced FMN <=> Prenylated FMNH2. Dimethylallyl phosphate + Reduced FMN <=> Prenylated FMNH2 + Orthophosphate (R11225, EC 2.5.1.129). Catalysed by flavin prenyltransferase: B603_0570.
D-Tagatose 6-phosphate <=> D-Tagatose 1,6-bisphosphate. D-Tagatose 6-phosphate + ATP <=> D-Tagatose 1,6-bisphosphate + ADP (R03236, EC 2.7.1.11). Catalysed by 6-phosphofructokinase 1: B603_0658.
D-Tagatose 6-phosphate <=> D-Tagatose 1,6-bisphosphate. CTP + D-Tagatose 6-phosphate <=> CDP + D-Tagatose 1,6-bisphosphate (R03237, EC 2.7.1.11). Catalysed by 6-phosphofructokinase 1: B603_0658.
D-Tagatose 6-phosphate <=> D-Tagatose 1,6-bisphosphate. UTP + D-Tagatose 6-phosphate <=> UDP + D-Tagatose 1,6-bisphosphate (R03238, EC 2.7.1.11). Catalysed by 6-phosphofructokinase 1: B603_0658.
D-Tagatose 6-phosphate <=> D-Tagatose 1,6-bisphosphate. ITP + D-Tagatose 6-phosphate <=> IDP + D-Tagatose 1,6-bisphosphate (R03239, EC 2.7.1.11). Catalysed by 6-phosphofructokinase 1: B603_0658.
3'-Phosphoadenylyl sulfate <=> Adenylyl sulfate. 3'-Phosphoadenylyl sulfate + H2O <=> Adenylyl sulfate + Orthophosphate (R00508, EC 3.1.3.7). Catalysed by 3'(2'), 5'-bisphosphate nucleotidase: B603_0906.
sn-Glycerol 3-phosphate <=> Glycerone phosphate. sn-Glycerol 3-phosphate + NAD+ <=> Glycerone phosphate + NADH + H+ (R00842, EC 1.1.1.94). Catalysed by glycerol-3-phosphate dehydrogenase (NAD(P)+): B603_0983.
sn-Glycerol 3-phosphate <=> Glycerone phosphate. sn-Glycerol 3-phosphate + NADP+ <=> Glycerone phosphate + NADPH + H+ (R00844, EC 1.1.1.94). Catalysed by glycerol-3-phosphate dehydrogenase (NAD(P)+): B603_0983.
CDP-diacylglycerol <=> Phosphatidylglycerophosphate. CDP-diacylglycerol + sn-Glycerol 3-phosphate <=> CMP + Phosphatidylglycerophosphate (R01801, EC 2.7.8.5). Catalysed by CDP-diacylglycerol---glycerol-3-phosphate 3-phosphatidyltransferase: B603_0143, pgsA (B603_0882).
D-Glucose 6-phosphate <=> D-Fructose 6-phosphate (R00771, EC 5.3.1.9). Catalysed by glucose-6-phosphate isomerase: B603_0791.
Cys-Gly <=> Glycine + L-Cysteine. Cys-Gly + H2O <=> L-Cysteine + Glycine (R00899, EC 3.4.11.1). Catalysed by leucyl aminopeptidase: B603_0453.
R-S-Cysteinylglycine <=> S-Substituted L-cysteine. R-S-Cysteinylglycine + H2O <=> S-Substituted L-cysteine + Glycine (R04951, EC 3.4.11.1). Catalysed by leucyl aminopeptidase: B603_0453.
ITP <=> IMP. ITP + H2O <=> IMP + Diphosphate (R00720, EC 3.6.1.66). Catalysed by XTP/dITP diphosphohydrolase: rdgB.
ITP <=> IDP. ATP + IDP <=> ADP + ITP (R00722, EC 2.7.4.6). Catalysed by nucleoside-diphosphate kinase: ndk.
Acyl-[acyl-carrier protein] <=> trans-2,3-Dehydroacyl-[acyl-carrier protein]. Acyl-[acyl-carrier protein] + NADP+ <=> trans-2,3-Dehydroacyl-[acyl-carrier protein] + NADPH + H+ (R01404, EC 1.3.1.10). Catalysed by enoyl-[acyl-carrier protein] reductase I: B603_0428.
Deoxycytidine <=> dCMP. dCMP + H2O <=> Deoxycytidine + Orthophosphate (R01664, EC 3.1.3.5). Catalysed by 5'/3'-nucleotidase: surE.
Nicotinamide-beta-riboside <=> Nicotinamide D-ribonucleotide. Nicotinamide D-ribonucleotide + H2O <=> Nicotinamide-beta-riboside + Orthophosphate (R02323, EC 3.1.3.5). Catalysed by 5'/3'-nucleotidase: surE.
Deoxyuridine <=> dUMP. dUMP + H2O <=> Deoxyuridine + Orthophosphate (R02102, EC 3.1.3.5). Catalysed by 5'/3'-nucleotidase: surE.
beta-D-Fructose 6-phosphate <=> alpha-D-Glucose 6-phosphate. alpha-D-Glucose 6-phosphate <=> beta-D-Fructose 6-phosphate (R02740, EC 5.3.1.9). Catalysed by glucose-6-phosphate isomerase: B603_0791.
3-Oxoacyl-[acyl-carrier protein] <=> (3R)-3-Hydroxyacyl-[acyl-carrier protein]. (3R)-3-Hydroxyacyl-[acyl-carrier protein] + NADP+ <=> 3-Oxoacyl-[acyl-carrier protein] + NADPH + H+ (R02767, EC 1.1.1.100). Catalysed by 3-oxoacyl-[acyl-carrier protein] reductase: fabG, B603_0772.
(3R)-3-Hydroxyacyl-[acyl-carrier protein] <=> trans-2,3-Dehydroacyl-[acyl-carrier protein]. (3R)-3-Hydroxyacyl-[acyl-carrier protein] <=> trans-2,3-Dehydroacyl-[acyl-carrier protein] + H2O (R10208, EC 4.2.1.59). Catalysed by 3-hydroxyacyl-[acyl-carrier-protein] dehydratase: fabZ.
UDP-N-acetylmuramoyl-L-alanine <=> UDP-N-acetylmuramoyl-L-alanyl-D-glutamate. ATP + UDP-N-acetylmuramoyl-L-alanine + D-Glutamate <=> ADP + Orthophosphate + UDP-N-acetylmuramoyl-L-alanyl-D-glutamate (R02783, EC 6.3.2.9). Catalysed by UDP-N-acetylmuramoylalanine--D-glutamate ligase: murD (B603_0925).
UDP-N-acetylmuramoyl-L-alanyl-gamma-D-glutamyl-L-lysine <=> UDPMurNAc(oyl-L-Ala-D-gamma-Glu-L-Lys-D-Ala-D-Ala). ATP + UDP-N-acetylmuramoyl-L-alanyl-gamma-D-glutamyl-L-lysine + D-Alanyl-D-alanine <=> ADP + Orthophosphate + UDPMurNAc(oyl-L-Ala-D-gamma-Glu-L-Lys-D-Ala-D-Ala) (R04573, EC 6.3.2.10). Catalysed by UDP-N-acetylmuramoyl-tripeptide--D-alanyl-D-alanine ligase: murF.
UDPMurNAc(oyl-L-Ala-D-gamma-Glu-L-Lys-D-Ala-D-Ala) <=> MurAc(oyl-L-Ala-D-gamma-Glu-L-Lys-D-Ala-D-Ala)-diphospho-undecaprenol. UDPMurNAc(oyl-L-Ala-D-gamma-Glu-L-Lys-D-Ala-D-Ala) + di-trans,poly-cis-Undecaprenyl phosphate <=> UMP + MurAc(oyl-L-Ala-D-gamma-Glu-L-Lys-D-Ala-D-Ala)-diphospho-undecaprenol (R05629, EC 2.7.8.13). Catalysed by phospho-N-acetylmuramoyl-pentapeptide-transferase: mraY.
MurAc(oyl-L-Ala-D-gamma-Glu-L-Lys-D-Ala-D-Ala)-diphospho-undecaprenol <=> Undecaprenyl-diphospho-N-acetylmuramoyl-(N-acetylglucosamine)-L-alanyl-gamma-D-glutamyl-L-lysyl-D-alanyl-D-alanine. MurAc(oyl-L-Ala-D-gamma-Glu-L-Lys-D-Ala-D-Ala)-diphospho-undecaprenol + UDP-N-acetyl-alpha-D-glucosamine <=> Undecaprenyl-diphospho-N-acetylmuramoyl-(N-acetylglucosamine)-L-alanyl-gamma-D-glutamyl-L-lysyl-D-alanyl-D-alanine + UDP (R05662, EC 2.4.1.227). Catalysed by UDP-N-acetylglucosamine--N-acetylmuramyl-(pentapeptide) pyrophosphoryl-undecaprenol N-acetylglucosamine transferase: B603_0922.
XTP <=> Xanthosine 5'-phosphate. XTP + H2O <=> Xanthosine 5'-phosphate + Diphosphate (R02720, EC 3.6.1.66). Catalysed by XTP/dITP diphosphohydrolase: rdgB.
UDP-N-acetylmuramoyl-L-alanine <=> UDP-N-acetylmuramate. ATP + UDP-N-acetylmuramate + L-Alanine <=> ADP + Orthophosphate + UDP-N-acetylmuramoyl-L-alanine (R03193, EC 6.3.2.8). Catalysed by UDP-N-acetylmuramate--alanine ligase: murC.
3'-AMP <=> Adenosine. 3'-AMP + H2O <=> Adenosine + Orthophosphate (R01562, EC 3.1.3.6). Catalysed by 5'/3'-nucleotidase: surE.
3'-UMP <=> Uridine. 3'-UMP + H2O <=> Uridine + Orthophosphate (R01877, EC 3.1.3.6). Catalysed by 5'/3'-nucleotidase: surE.
L-Selenocysteine <=> L-Alanine + Hydrogen selenide. L-Selenocysteine + Reduced acceptor <=> Hydrogen selenide + L-Alanine + Acceptor (R03599, EC 4.4.1.16). Catalysed by cysteine desulfurase / selenocysteine lyase: sufS (B603_0066).
Glutaminyl-tRNA <=> L-Glutamyl-tRNA(Gln). Glutaminyl-tRNA + L-Glutamate + Orthophosphate + ADP <=> L-Glutamyl-tRNA(Gln) + L-Glutamine + ATP + H2O (R03905, EC 6.3.5.7). Catalysed by aspartyl-tRNA(Asn)/glutamyl-tRNA(Gln) amidotransferase subunit A: gatA (B603_0325); aspartyl-tRNA(Asn)/glutamyl-tRNA(Gln) amidotransferase subunit B: B603_0326; aspartyl-tRNA(Asn)/glutamyl-tRNA(Gln) amidotransferase subunit C: gatC (B603_0324).
3'-CMP <=> Cytidine. 3'-CMP + H2O <=> Cytidine + Orthophosphate (R02370, EC 3.1.3.6). Catalysed by 5'/3'-nucleotidase: surE.
L-Selenomethionine <=> Selenomethionyl-tRNA(Met). ATP + L-Selenomethionine + tRNA(Met) <=> AMP + Diphosphate + Selenomethionyl-tRNA(Met) (R04773, EC 6.1.1.10). Catalysed by methionyl-tRNA synthetase: metG (B603_0705).
Guanosine 3'-phosphate <=> Guanosine. Guanosine 3'-phosphate + H2O <=> Guanosine + Orthophosphate (R02148, EC 3.1.3.6). Catalysed by 5'/3'-nucleotidase: surE.
(R)-Lipoate <=> Lipoyl-AMP. ATP + (R)-Lipoate <=> Diphosphate + Lipoyl-AMP (R07770, EC 6.3.1.20). Catalysed by lipoate---protein ligase: B603_0139, B603_0392.
(R)-Lipoate <=> Enzyme N6-(lipoyl)lysine. ATP + (R)-Lipoate + [Lipoyl-carrier protein]-L-lysine <=> Protein N6-(lipoyl)lysine + AMP + Diphosphate (R11143, EC 6.3.1.20). Catalysed by lipoate---protein ligase: B603_0139, B603_0392.
H. pylori KDO2-lipid IVA <=> Stearoyl-KDO2-lipid IVA. Octadecanoyl-[acyl-carrier protein] + H. pylori KDO2-lipid IVA <=> Stearoyl-KDO2-lipid IVA + Acyl-carrier protein (R12193, EC 2.3.1.-). Catalysed by Kdo2-lipid IVA lauroyltransferase/acyltransferase: B603_0729.
Acyl-[acyl-carrier protein] <=> Acyl phosphate. Acyl-[acyl-carrier protein] + Orthophosphate <=> Acyl phosphate + Acyl-carrier protein (R12240, EC 2.3.1.274). Catalysed by phosphate acyltransferase: B603_0865.
(R)-Lipoate <=> Lipoylprotein. ATP + (R)-Lipoate + Glycine cleavage system H <=> Lipoylprotein + AMP + Diphosphate (R12433, EC 6.3.1.20). Catalysed by lipoate---protein ligase: B603_0139, B603_0392.
Dihydrolipoate <=> Dihydrolipoyl-AMP. ATP + Dihydrolipoate <=> Dihydrolipoyl-AMP + Diphosphate (R12434). Catalysed by lipoate---protein ligase: B603_0139, B603_0392.
Acyl-[acyl-carrier protein] + Malonyl-[acyl-carrier protein] <=> 3-Oxoacyl-[acyl-carrier protein] + CO2 + Acyl-carrier protein (R02768, EC 2.3.1.179). Catalysed by 3-oxoacyl-[acyl-carrier-protein] synthase II: fabF.

## Other genes on the map
B603_0739: ATP synthase alpha/beta chain, C terminal domain protein [K02117; EC 7.1.2.2, 7.2.2.1]
atpB (B603_0738): V-type ATP synthase beta chain [K02118]
B603_0737: V-type ATPase, D subunit [K02120]
atpE (B603_0741): V-type ATP synthase subunit E [K02121]
B603_0736: V-type ATP synthase subunit I [K02123]
B603_0735: ATP synthase subunit C family protein [K02124]
B603_0410: penicillin binding transpeptidase domain protein [K03587; EC 3.4.16.4]
B603_0081: D-alanyl-D-alanine carboxypeptidase family protein [K07258; EC 3.4.16.4]

## Modules complete in this genome
Shikimate pathway, phosphoenolpyruvate + erythrose-4P => chorismate (M00022)
Guanine ribonucleotide biosynthesis, IMP => GDP,GTP (M00050)
Pyrimidine ribonucleotide biosynthesis, UMP => UDP/UTP,CDP/CTP (M00052)
Deoxyribonucleotide biosynthesis, ADP/GDP/CDP/UDP => dATP/dGTP/dCTP/dUTP (M00053)
Citrate cycle, second carbon oxidation, 2-oxoglutarate => oxaloacetate (M00011)
Glycolysis, core module involving three-carbon compounds (M00002)
Pentose phosphate pathway (Pentose phosphate cycle) (M00004)
Pentose phosphate pathway, oxidative phase, glucose-6P => ribulose-5P (M00006)
Pentose phosphate pathway, non-oxidative phase, fructose-6P => ribose-5P (M00007)
Heme biosynthesis, plants and bacteria, glutamate => heme (M00121)
Biotin biosynthesis, pimeloyl-ACP/CoA => biotin (M00123)
Fatty acid biosynthesis, initiation (M00082)
Fatty acid biosynthesis, elongation (M00083)
Pyruvate oxidation, pyruvate => acetyl-CoA (M00307)
Phosphatidylethanolamine (PE) biosynthesis, PA => PS => PE (M00093)
Glycogen biosynthesis, glucose-1P => glycogen/starch (M00854)
UDP-GlcNAc biosynthesis, prokaryotes, Fru-6P => UDP-GlcNAc (M00909)
UDP-MurNAc biosynthesis, Fru-6P => UDP-MurNAc (M00995)

## Related pathways
Glycolysis / Gluconeogenesis; Citrate cycle (TCA cycle); Pentose phosphate pathway; Fructose and mannose metabolism; Fatty acid biosynthesis; Ubiquinone and other terpenoid-quinone biosynthesis; Oxidative phosphorylation; Purine metabolism; Pyrimidine metabolism; Alanine, aspartate and glutamate metabolism; Glycine, serine and threonine metabolism; Monobactam biosynthesis; Cysteine and methionine metabolism; Valine, leucine and isoleucine degradation; Valine, leucine and isoleucine biosynthesis; Lysine biosynthesis; Lysine degradation; Arginine and proline metabolism; Phenylalanine, tyrosine and tryptophan biosynthesis; Selenocompound metabolism; D-Amino acid metabolism; Glutathione metabolism; Starch and sucrose metabolism; Amino sugar and nucleotide sugar metabolism; Lipopolysaccharide biosynthesis; O-Antigen nucleotide sugar biosynthesis; Peptidoglycan biosynthesis; Glycerolipid metabolism; Glycerophospholipid metabolism; Pyruvate metabolism; Glyoxylate and dicarboxylate metabolism; Propanoate metabolism; One carbon pool by folate; Methane metabolism; Carbon fixation by Calvin cycle; Other carbon fixation pathways; Thiamine metabolism; Riboflavin metabolism; Nicotinate and nicotinamide metabolism; Pantothenate and CoA biosynthesis; Biotin metabolism; Lipoic acid metabolism; Folate biosynthesis; Porphyrin metabolism; Terpenoid backbone biosynthesis; Sulfur metabolism
